One subsystem of 328812.163 (emmamglass/ProbioticsAndWomensHealth), a genome-scale metabolic model of Parabacteroides goldsteinii: 6 reactions and 27 genes.
The model file names no subsystems; reactions are grouped by the subsystem or pathway that their identifiers have in BiGG, VMH, KEGG or MetaCyc, so a group may be only a fragment of its pathway.
Identifiers like tsm:ASU32_13775 are KEGG genes, often of other species, which seem to stand in for this genome's matching genes.

- Selenite + 3 NADPH + 4 H+ <=> Selenide + 3 H2O + 3 NADP in the cytosol. Hydrogen selenide:NADP+ oxidoreductase (EC 1.8.1.-, 1.8.1.9), encoded by tsm:ASU32_13775 or mche:BB28_13670 or bprs:CK3_07190 or tfa:BW733_11380 or riv:Riv7116_3851 or mfj:MFLOJ_11190 or pdi:BDI_0401 or daf:Desaf_2502.
- H2O + ATP + Selenide <=> Selenophosphate + Phosphate + AMP + H+ in the cytosol. Selenide,Water Dikinase (EC 2.7.9.3), encoded by bmed:GYM46_14115 or mad:HP15_1726.
- Methylselenic acid + 2 NADPH + 3 H+ <=> Methaneselenol + 2 H2O + 2 NADP in the cytosol. methaneselenol:NADP+ oxidoreductase (EC 1.8.1.9), encoded by tsm:ASU32_13775 or mche:BB28_13670 or bprs:CK3_07190 or tfa:BW733_11380 or riv:Riv7116_3851 or mfj:MFLOJ_11190 or pdi:BDI_0401 or daf:Desaf_2502.
- Selenate + ATP <=> PPi + Adenylylselenate in the cytosol. ATP:selenate adenylyltransferase (EC 2.7.7.4), encoded by pdi:BDI_0796 or pmob:HG718_01310 or bbt:BBta_6984 or aol:S58_11700 or bra:BRADO1063 or nde:NIDE0411 or sno:Snov_3279 or gak:X907_0578 or pdi:BDI_0795.
- Selenocystathionine + H2O <=> NH3 + Pyruvate + Selenohomocysteine in the cytosol. Selenocystathionine L-homocysteine-lyase (deaminating) (EC 4.4.1.8), encoded by parc:CI960_16825 or bth:BT_1398.
- 5-Methyltetrahydropteroyltri-L-glutamate + Selenohomocysteine <=> Tetrahydropteroyltri-L-glutamate + Selenomethionine in the cytosol. 5-methyltetrahydropteroyltri-L-glutamate:L-selenohomocysteine Se-methyltransferase (EC 2.1.1.13, 2.1.1.14), encoded by daa:AKL17_2636 or eel:EUBELI_01383 or pdi:BDI_0415 or dth:DICTH_0565 or lte:JMUB4039_1437 or dtu:Dtur_0729.

Subsystem: Selenocompound metabolism